Phenylalanine metabolism in Anaerotruncus sp G3 2012
Subsystem of AGORA2 Anaerotruncus sp G3 2012, a genome-scale metabolic model of Anaerotruncus sp G3 2012, version 2.01. It holds 9 reactions and 9 genes.

1. 3-deoxy-D-arabino-heptulosonate 7-phosphate synthetase (DDPA), EC 4.1.2.15
   D-Erythrose 4-phosphate + H2O + Phosphoenolpyruvate => 2-Dehydro-3-deoxy-D-arabino-heptonate 7-phosphate + phosphate  (cytosol)
   Genes: C814_RS06590 and unknown genes
   MetaNetX MNXR1486

2. 3-dehydroquinate synthase (DHQS), EC 4.2.3.4
   2-Dehydro-3-deoxy-D-arabino-heptonate 7-phosphate => 3-Dehydroquinate + phosphate  (cytosol)
   Genes: C814_RS06850
   MetaNetX MNXR1594

3. 3-dehydroquinate dehydratase, irreversible (DHQTi), EC 4.2.1.10
   3-Dehydroquinate => 3-Dehydroshikimate + H2O  (cytosol)
   Genes: C814_RS09245
   MetaNetX MNXR55233

4. shikimate dehydrogenase (SHK3Dr), EC 1.1.1.25
   3-Dehydroshikimate + H+ + NADPH <=> NADP+ + Shikimate  (cytosol)
   Genes: C814_RS09960
   MetaNetX MNXR55917

5. shikimate kinase (SHKK), EC 2.7.1.71
   ATP + Shikimate => ADP + H+ + Shikimate 5-phosphate  (cytosol)
   Genes: C814_RS09955
   MetaNetX MNXR4842

6. 3-phosphoshikimate 1-carboxyvinyltransferase (PSCVT), EC 2.5.1.19
   Phosphoenolpyruvate + Shikimate 5-phosphate <=> 5-O-(1-Carboxyvinyl)-3-phosphoshikimate + phosphate  (cytosol)
   Genes: C814_RS06845
   MetaNetX MNXR4464

7. chorismate synthase (CHORS), EC 4.2.3.5
   5-O-(1-Carboxyvinyl)-3-phosphoshikimate => chorismate + phosphate  (cytosol)
   Genes: C814_RS06840
   MetaNetX MNXR1160

8. Phenylalanine Transaminase (PHETA1), EC 2.6.1.1, 2.6.1.42, 2.6.1.5, 2.6.1.57, 2.6.1.58, 2.6.1.9
   2-Oxoglutarate + L-phenylalanine <=> L-glutamate + keto-phenylpyruvate  (cytosol)
   Genes: unknown gene and C814_RS07035
   Rhea 25155; KEGG R00694; MetaNetX MNXR102631

9. prephenate dehydratase (PPNDH), EC 4.2.1.51
   H+ + Prephenate => CO2 + H2O + keto-phenylpyruvate  (cytosol)
   Genes: C814_RS06595
   MetaNetX MNXR4404

Genes: C814_RS06840, C814_RS06590, C814_RS06850, C814_RS09245, C814_RS07035, C814_RS06595, C814_RS06845, C814_RS09960, C814_RS09955